One subsystem of iGEL601 (margu2/iGEL604-GEM), a genome-scale metabolic model of an organism or community that the file does not name: 13 reactions and 10 genes.
The model file names no subsystems; reactions are grouped by the subsystem or pathway that their identifiers have in BiGG, VMH, KEGG or MetaCyc, so a group may be only a fragment of its pathway.

1. 5-amino-1-(5-phospho-D-ribosyl)imidazole formate-lyase (decarboxylating, 4-amino-2-methyl-5-phosphomethylpyrimidine-forming)
   S-Adenosyl-L-methionine + Aminoimidazole ribotide <=> Formate + L-Methionine + 3 H+ + CO + 4-Amino-2-methyl-5-(phosphooxymethyl)pyrimidine + 5'-Deoxyadenosine
   Genes: IB49_10530

2. ATP:4-amino-2-methyl-5-phosphomethylpyrimidine phosphotransferase
   ATP + 4-Amino-2-methyl-5-(phosphooxymethyl)pyrimidine <=> ADP + 4-Amino-5-hydroxymethyl-2-methylpyrimidine diphosphate
   Genes: IB49_09805

3. 2-methyl-4-amino-5-hydroxymethylpyrimidine-diphosphate:4-methyl-5-(2-phosphoethyl)-thiazole 2-methyl-4-aminopyridine-5-methenyltransferase
   H+ + 4-Methyl-5-(2-phosphooxyethyl)thiazole + 4-Amino-5-hydroxymethyl-2-methylpyrimidine diphosphate <=> Diphosphate + Thiamin monophosphate
   Genes: IB49_09805

4. Thiamin diphosphate phosphohydrolase
   H2O + Thiamin diphosphate <=> Orthophosphate + H+ + Thiamin monophosphate
   Genes: IB49_16115

5. thiamin monophosphate phosphohydrolase
   H2O + Thiamin monophosphate => Orthophosphate + Thiamine
   Genes: IB49_16115 or IB49_05390

6. Thiamin hydrolase
   H2O + Thiamine <=> H+ + 4-Amino-5-hydroxymethyl-2-methylpyrimidine + 5-(2-Hydroxyethyl)-4-methylthiazole
   Genes: IB49_13365

7. ATP:4-amino-5-hydroxymethyl-2-methylpyrimidine 5-phosphotransferase
   ATP + 4-Amino-5-hydroxymethyl-2-methylpyrimidine => ADP + H+ + 4-Amino-2-methyl-5-(phosphooxymethyl)pyrimidine
   Genes: IB49_09805

8. ATP:4-methyl-5-(2-hydroxyethyl)-thiazole 2-phosphotransferase
   ATP + 5-(2-Hydroxyethyl)-4-methylthiazole => ADP + H+ + 4-Methyl-5-(2-phosphooxyethyl)thiazole
   Genes: IB49_17895

9. ATP:thiamin pyrophosphotransferase
   ATP + Thiamine => AMP + Thiamin diphosphate + H+
   Genes: IB49_16125

10. 2-methyl-4-amino-5-hydroxymethylpyrimidine-diphosphate:2-(2-carboxy-4-methylthiazol-5-yl)ethyl phosphate 2-methyl-4-aminopyrimidine-5-methenyltransferase
   2 H+ + 4-Amino-5-hydroxymethyl-2-methylpyrimidine diphosphate + 2-(2-Carboxy-4-methylthiazol-5-yl)ethyl phosphate <=> CO2 + Diphosphate + Thiamin monophosphate
   Genes: IB49_09805

11. 1-Deoxy-D-xylulose-5-phosphate pyruvate-lyase (carboxylating)
   Pyruvate + H+ + D-Glyceraldehyde 3-phosphate <=> CO2 + 1-Deoxy-D-xylulose 5-phosphate
   Genes: IB49_03750

12. glycine:oxygen oxidoreductase
   Oxygen + Glycine <=> Hydrogen peroxide + H+ + Iminoglycine
   Genes: IB49_17395

13. 2-(2-carboxy-4-methylthiazol-5-yl)ethyl phosphate isomerase
   2-[(2R,5Z)-2-Carboxy-4-methylthiazol-5(2H)-ylidene]ethyl phosphate <=> 2-(2-Carboxy-4-methylthiazol-5-yl)ethyl phosphate
   Genes: IB49_13385

Subsystem: Thiamine metabolism